A KEGG organism pathway
Organism: Bacillus sp. 275 (Prokaryotes > Bacteria > Bacilli > Bacillus)
Projected from a reference pathway through KEGG orthologs, so not all of it need apply to this organism.

## Reaction sequence 1
(1) L-Aspartate => Iminoaspartate. L-Aspartate + Oxygen <=> Iminoaspartate + Hydrogen peroxide (R00481, EC 1.4.3.16). Catalysed by L-aspartate oxidase: BZ167_16550.
(2) Iminoaspartate => Quinolinate. Quinolinate + 2 H2O + Orthophosphate <=> Iminoaspartate + Glycerone phosphate (R04292, EC 2.5.1.72). Catalysed by quinolinate synthase: BZ167_16560.
(3) Quinolinate => Nicotinate D-ribonucleotide. Nicotinate D-ribonucleotide + Diphosphate + CO2 <=> Quinolinate + 5-Phospho-alpha-D-ribose 1-diphosphate (R03348, EC 2.4.2.19). Catalysed by nicotinate-nucleotide pyrophosphorylase (carboxylating): BZ167_16555.
(4) Nicotinate D-ribonucleotide <=> Deamino-NAD+. ATP + Nicotinate D-ribonucleotide <=> Diphosphate + Deamino-NAD+ (R03005, EC 2.7.7.18). Catalysed by nicotinate-nucleotide adenylyltransferase: BZ167_17120.
(5) Deamino-NAD+ => NAD+. ATP + Deamino-NAD+ + Ammonia <=> AMP + Diphosphate + NAD+ (R00189, EC 6.3.1.5). Catalysed by NAD+ synthase: BZ167_08045.

## Further reactions
- Succinate semialdehyde => Succinate. Succinate semialdehyde + NAD+ + H2O <=> Succinate + NADH + H+ (R00713, EC 1.2.1.16). Catalysed by succinate-semialdehyde dehydrogenase / glutarate-semialdehyde dehydrogenase: gabD (BZ167_07635).
- Succinate semialdehyde => Succinate. Succinate semialdehyde + NADP+ + H2O <=> Succinate + NADPH + H+ (R00714, EC 1.2.1.16, 1.2.1.79). Catalysed by succinate-semialdehyde dehydrogenase / glutarate-semialdehyde dehydrogenase: gabD.
- Nicotinate D-ribonucleotide <=> Nicotinate. Nicotinate D-ribonucleotide + Diphosphate + ADP + Orthophosphate <=> Nicotinate + 5-Phospho-alpha-D-ribose 1-diphosphate + ATP + H2O + H+ (R01724, EC 6.3.4.21). Catalysed by nicotinate phosphoribosyltransferase: BZ167_14485.
- Nicotinate D-ribonucleotide => Nicotinate D-ribonucleoside. Nicotinate D-ribonucleotide + H2O <=> Nicotinate D-ribonucleoside + Orthophosphate (R03346, EC 3.1.3.5). Catalysed by 5'-nucleotidase: BZ167_04910; 2',3'-cyclic-nucleotide 2'-phosphodiesterase / 3'-nucleotidase / 5'-nucleotidase: cpdB (BZ167_05665).
- Nicotinate D-ribonucleoside <=> Nicotinate. Nicotinate D-ribonucleoside + Orthophosphate <=> Nicotinate + alpha-D-Ribose 1-phosphate + H+ (R02295, EC 2.4.2.1). Catalysed by purine-nucleoside phosphorylase: BZ167_18305; purine-nucleoside phosphorylase: BZ167_19315.
- Nicotinamide D-ribonucleotide <=> NAD+. ATP + Nicotinamide D-ribonucleotide <=> Diphosphate + NAD+ (R00137, EC 2.7.7.18). Catalysed by nicotinate-nucleotide adenylyltransferase: BZ167_17120.
- NAD+ => NADP+. ATP + NAD+ <=> ADP + NADP+ (R00104, EC 2.7.1.23). Catalysed by NAD+ kinase: BZ167_03780, BZ167_15750.
- NAD+ => Nicotinamide. NAD+ + Histone N6-acetyl-L-lysine + H2O <=> Nicotinamide + Histone-L-lysine + O-Acetyl-ADP-ribose + H+ (R10633, EC 2.3.1.286). Catalysed by NAD-dependent protein deacetylase/lipoamidase: BZ167_04685.
- NAD+ => Nicotinamide. NAD+ + Protein N6-acetyl-L-lysine + H2O <=> Nicotinamide + Protein lysine + O-Acetyl-ADP-ribose + H+ (R10634, EC 2.3.1.286). Catalysed by NAD-dependent protein deacetylase/lipoamidase: BZ167_04685.
- Nicotinamide D-ribonucleotide => Nicotinamide-beta-riboside. Nicotinamide D-ribonucleotide + H2O <=> Nicotinamide-beta-riboside + Orthophosphate (R02323, EC 3.1.3.5). Catalysed by 5'-nucleotidase: BZ167_04910; 2',3'-cyclic-nucleotide 2'-phosphodiesterase / 3'-nucleotidase / 5'-nucleotidase: cpdB.
- Nicotinamide-beta-riboside <=> Nicotinamide. Nicotinamide-beta-riboside + Orthophosphate <=> Nicotinamide + alpha-D-Ribose 1-phosphate (R02294, EC 2.4.2.1). Catalysed by purine-nucleoside phosphorylase: BZ167_18305; purine-nucleoside phosphorylase: BZ167_19315.

The pathway described above: Nicotinate and nicotinamide metabolism - Bacillus sp. 275
KEGG pathway bazs00760
Class: Metabolism > Metabolism of cofactors and vitamins

## Modules complete in this genome
- NAD biosynthesis, aspartate => quinolinate => NAD (M00115)
